One subsystem of iHN637 (SBRG/bigg_models_data), a genome-scale metabolic model of an organism or community that the file does not name: 5 reactions and 3 genes.

- Dihydroneopterin => 2-Amino-4-hydroxy-6-hydroxymethyl-7,8-dihydropteridine + Glycolaldehyde in the cytosol. dihydroneopterin aldolase, encoded by CLJU_c06370.
- 2-Amino-4-hydroxy-6-hydroxymethyl-7,8-dihydropteridine + 4-Aminobenzoate => Dihydropteroate + H2O in the cytosol. dihydropteroate synthase, encoded by CLJU_c06340.
- 4-Aminobenzoate + 6-hydroxymethyl-dihydropterin pyrophosphate => Dihydropteroate + Diphosphate in the cytosol. dihydropteroate synthase (EC 2.5.1.15), encoded by CLJU_c06340.
- Geranyl diphosphate + Isopentenyl diphosphate => Farnesyl diphosphate + Diphosphate in the cytosol. geranyltranstransferase (EC 2.5.1.10), encoded by CLJU_c11150.
- Farnesyl diphosphate + Isopentenyl diphosphate => Geranylgeranyl diphosphate + Diphosphate in the cytosol. farnesyltranstransferase (EC 2.5.1.29), encoded by CLJU_c11150.

Subsystem: Folate Biosynthesis